Organism: Homo sapiens

Pathways:
De Novo Triacylglycerol Biosynthesis TG(15:0/20:3(8Z,11Z,14Z)/24:1(15Z)) (SMP32704); De Novo Triacylglycerol Biosynthesis TG(15:0/20:4(5Z,8Z,11Z,14Z)/14:1(9Z)) (SMP17360); De Novo Triacylglycerol Biosynthesis TG(15:0/20:4(5Z,8Z,11Z,14Z)/15:0) (SMP17354); De Novo Triacylglycerol Biosynthesis TG(15:0/20:4(5Z,8Z,11Z,14Z)/16:0) (SMP17355); De Novo Triacylglycerol Biosynthesis TG(15:0/20:4(5Z,8Z,11Z,14Z)/16:1(9Z)) (SMP17361); De Novo Triacylglycerol Biosynthesis TG(15:0/20:4(5Z,8Z,11Z,14Z)/18:0) (SMP17356); De Novo Triacylglycerol Biosynthesis TG(15:0/20:4(5Z,8Z,11Z,14Z)/18:1(11Z)) (SMP17362); De Novo Triacylglycerol Biosynthesis TG(15:0/20:4(5Z,8Z,11Z,14Z)/18:1(9Z)) (SMP17363); De Novo Triacylglycerol Biosynthesis TG(15:0/20:4(5Z,8Z,11Z,14Z)/18:2(9Z,12Z)) (SMP17368); De Novo Triacylglycerol Biosynthesis TG(15:0/20:4(5Z,8Z,11Z,14Z)/18:3(6Z,9Z,12Z)) (SMP17369); De Novo Triacylglycerol Biosynthesis TG(15:0/20:4(5Z,8Z,11Z,14Z)/18:3(9Z,12Z,15Z)) (SMP17374); De Novo Triacylglycerol Biosynthesis TG(15:0/20:4(5Z,8Z,11Z,14Z)/18:4(6Z,9Z,12Z,15Z)) (SMP17375); De Novo Triacylglycerol Biosynthesis TG(15:0/20:4(5Z,8Z,11Z,14Z)/20:0) (SMP17357); De Novo Triacylglycerol Biosynthesis TG(15:0/20:4(5Z,8Z,11Z,14Z)/20:1(11Z)) (SMP17364); De Novo Triacylglycerol Biosynthesis TG(15:0/20:4(5Z,8Z,11Z,14Z)/20:2(11Z,14Z)) (SMP32705); De Novo Triacylglycerol Biosynthesis TG(15:0/20:4(5Z,8Z,11Z,14Z)/20:3(5Z,8Z,11Z)) (SMP17365); De Novo Triacylglycerol Biosynthesis TG(15:0/20:4(5Z,8Z,11Z,14Z)/20:3(8Z,11Z,14Z)) (SMP32706); De Novo Triacylglycerol Biosynthesis TG(15:0/20:4(5Z,8Z,11Z,14Z)/20:4(5Z,8Z,11Z,14Z)) (SMP17370); De Novo Triacylglycerol Biosynthesis TG(15:0/20:4(5Z,8Z,11Z,14Z)/20:4(8Z,11Z,14Z,17Z)) (SMP17376); De Novo Triacylglycerol Biosynthesis TG(15:0/20:4(5Z,8Z,11Z,14Z)/20:5(5Z,8Z,11Z,14Z,17Z)) (SMP17377); De Novo Triacylglycerol Biosynthesis TG(15:0/20:4(5Z,8Z,11Z,14Z)/22:0) (SMP17358); De Novo Triacylglycerol Biosynthesis TG(15:0/20:4(5Z,8Z,11Z,14Z)/22:1(13Z)) (SMP17366); De Novo Triacylglycerol Biosynthesis TG(15:0/20:4(5Z,8Z,11Z,14Z)/22:2(13Z,16Z)) (SMP17371); De Novo Triacylglycerol Biosynthesis TG(15:0/20:4(5Z,8Z,11Z,14Z)/22:4(7Z,10Z,13Z,16Z)) (SMP17372); De Novo Triacylglycerol Biosynthesis TG(15:0/20:4(5Z,8Z,11Z,14Z)/22:5(4Z,7Z,10Z,13Z,16Z)) (SMP17373); De Novo Triacylglycerol Biosynthesis TG(15:0/20:4(5Z,8Z,11Z,14Z)/22:5(7Z,10Z,13Z,16Z,19Z)) (SMP17378); De Novo Triacylglycerol Biosynthesis TG(15:0/20:4(5Z,8Z,11Z,14Z)/22:6(4Z,7Z,10Z,13Z,16Z,19Z)) (SMP17379); De Novo Triacylglycerol Biosynthesis TG(15:0/20:4(5Z,8Z,11Z,14Z)/24:0) (SMP17359); De Novo Triacylglycerol Biosynthesis TG(15:0/20:4(5Z,8Z,11Z,14Z)/24:1(15Z)) (SMP17367); De Novo Triacylglycerol Biosynthesis TG(15:0/20:4(8Z,11Z,14Z,17Z)/14:1(9Z)) (SMP17516); De Novo Triacylglycerol Biosynthesis TG(15:0/20:4(8Z,11Z,14Z,17Z)/15:0) (SMP17510); De Novo Triacylglycerol Biosynthesis TG(15:0/20:4(8Z,11Z,14Z,17Z)/16:0) (SMP17511); De Novo Triacylglycerol Biosynthesis TG(15:0/20:4(8Z,11Z,14Z,17Z)/16:1(9Z)) (SMP17517); De Novo Triacylglycerol Biosynthesis TG(15:0/20:4(8Z,11Z,14Z,17Z)/18:0) (SMP17512); De Novo Triacylglycerol Biosynthesis TG(15:0/20:4(8Z,11Z,14Z,17Z)/18:1(11Z)) (SMP17518); De Novo Triacylglycerol Biosynthesis TG(15:0/20:4(8Z,11Z,14Z,17Z)/18:1(9Z)) (SMP17519); De Novo Triacylglycerol Biosynthesis TG(15:0/20:4(8Z,11Z,14Z,17Z)/18:2(9Z,12Z)) (SMP17524); De Novo Triacylglycerol Biosynthesis TG(15:0/20:4(8Z,11Z,14Z,17Z)/18:3(6Z,9Z,12Z)) (SMP17525); De Novo Triacylglycerol Biosynthesis TG(15:0/20:4(8Z,11Z,14Z,17Z)/18:3(9Z,12Z,15Z)) (SMP17530); De Novo Triacylglycerol Biosynthesis TG(15:0/20:4(8Z,11Z,14Z,17Z)/18:4(6Z,9Z,12Z,15Z)) (SMP17531); De Novo Triacylglycerol Biosynthesis TG(15:0/20:4(8Z,11Z,14Z,17Z)/20:0) (SMP17513); De Novo Triacylglycerol Biosynthesis TG(15:0/20:4(8Z,11Z,14Z,17Z)/20:1(11Z)) (SMP17520); De Novo Triacylglycerol Biosynthesis TG(15:0/20:4(8Z,11Z,14Z,17Z)/20:2(11Z,14Z)) (SMP32707); De Novo Triacylglycerol Biosynthesis TG(15:0/20:4(8Z,11Z,14Z,17Z)/20:3(5Z,8Z,11Z)) (SMP17521); De Novo Triacylglycerol Biosynthesis TG(15:0/20:4(8Z,11Z,14Z,17Z)/20:3(8Z,11Z,14Z)) (SMP32708); De Novo Triacylglycerol Biosynthesis TG(15:0/20:4(8Z,11Z,14Z,17Z)/20:4(5Z,8Z,11Z,14Z)) (SMP17526); De Novo Triacylglycerol Biosynthesis TG(15:0/20:4(8Z,11Z,14Z,17Z)/20:4(8Z,11Z,14Z,17Z)) (SMP17532); De Novo Triacylglycerol Biosynthesis TG(15:0/20:4(8Z,11Z,14Z,17Z)/20:5(5Z,8Z,11Z,14Z,17Z)) (SMP17533); De Novo Triacylglycerol Biosynthesis TG(15:0/20:4(8Z,11Z,14Z,17Z)/22:0) (SMP17514); De Novo Triacylglycerol Biosynthesis TG(15:0/20:4(8Z,11Z,14Z,17Z)/22:1(13Z)) (SMP17522); De Novo Triacylglycerol Biosynthesis TG(15:0/20:4(8Z,11Z,14Z,17Z)/22:2(13Z,16Z)) (SMP17527); De Novo Triacylglycerol Biosynthesis TG(15:0/20:4(8Z,11Z,14Z,17Z)/22:4(7Z,10Z,13Z,16Z)) (SMP17528); De Novo Triacylglycerol Biosynthesis TG(15:0/20:4(8Z,11Z,14Z,17Z)/22:5(4Z,7Z,10Z,13Z,16Z)) (SMP17529); De Novo Triacylglycerol Biosynthesis TG(15:0/20:4(8Z,11Z,14Z,17Z)/22:5(7Z,10Z,13Z,16Z,19Z)) (SMP17534); De Novo Triacylglycerol Biosynthesis TG(15:0/20:4(8Z,11Z,14Z,17Z)/22:6(4Z,7Z,10Z,13Z,16Z,19Z)) (SMP17535); De Novo Triacylglycerol Biosynthesis TG(15:0/20:4(8Z,11Z,14Z,17Z)/24:0) (SMP17515); De Novo Triacylglycerol Biosynthesis TG(15:0/20:4(8Z,11Z,14Z,17Z)/24:1(15Z)) (SMP17523); De Novo Triacylglycerol Biosynthesis TG(15:0/20:5(5Z,8Z,11Z,14Z,17Z)/14:1(9Z)) (SMP17542); De Novo Triacylglycerol Biosynthesis TG(15:0/20:5(5Z,8Z,11Z,14Z,17Z)/15:0) (SMP17536); De Novo Triacylglycerol Biosynthesis TG(15:0/20:5(5Z,8Z,11Z,14Z,17Z)/16:0) (SMP17537); De Novo Triacylglycerol Biosynthesis TG(15:0/20:5(5Z,8Z,11Z,14Z,17Z)/16:1(9Z)) (SMP17543); De Novo Triacylglycerol Biosynthesis TG(15:0/20:5(5Z,8Z,11Z,14Z,17Z)/18:0) (SMP17538); De Novo Triacylglycerol Biosynthesis TG(15:0/20:5(5Z,8Z,11Z,14Z,17Z)/18:1(11Z)) (SMP17544); De Novo Triacylglycerol Biosynthesis TG(15:0/20:5(5Z,8Z,11Z,14Z,17Z)/18:1(9Z)) (SMP17545); De Novo Triacylglycerol Biosynthesis TG(15:0/20:5(5Z,8Z,11Z,14Z,17Z)/18:2(9Z,12Z)) (SMP17550); De Novo Triacylglycerol Biosynthesis TG(15:0/20:5(5Z,8Z,11Z,14Z,17Z)/18:3(6Z,9Z,12Z)) (SMP17551); De Novo Triacylglycerol Biosynthesis TG(15:0/20:5(5Z,8Z,11Z,14Z,17Z)/18:3(9Z,12Z,15Z)) (SMP17556); De Novo Triacylglycerol Biosynthesis TG(15:0/20:5(5Z,8Z,11Z,14Z,17Z)/18:4(6Z,9Z,12Z,15Z)) (SMP17557); De Novo Triacylglycerol Biosynthesis TG(15:0/20:5(5Z,8Z,11Z,14Z,17Z)/20:0) (SMP17539); De Novo Triacylglycerol Biosynthesis TG(15:0/20:5(5Z,8Z,11Z,14Z,17Z)/20:1(11Z)) (SMP17546); De Novo Triacylglycerol Biosynthesis TG(15:0/20:5(5Z,8Z,11Z,14Z,17Z)/20:2(11Z,14Z)) (SMP32709); De Novo Triacylglycerol Biosynthesis TG(15:0/20:5(5Z,8Z,11Z,14Z,17Z)/20:3(5Z,8Z,11Z)) (SMP17547); De Novo Triacylglycerol Biosynthesis TG(15:0/20:5(5Z,8Z,11Z,14Z,17Z)/20:3(8Z,11Z,14Z)) (SMP32710); De Novo Triacylglycerol Biosynthesis TG(15:0/20:5(5Z,8Z,11Z,14Z,17Z)/20:4(5Z,8Z,11Z,14Z)) (SMP17552); De Novo Triacylglycerol Biosynthesis TG(15:0/20:5(5Z,8Z,11Z,14Z,17Z)/20:4(8Z,11Z,14Z,17Z)) (SMP17558); De Novo Triacylglycerol Biosynthesis TG(15:0/20:5(5Z,8Z,11Z,14Z,17Z)/20:5(5Z,8Z,11Z,14Z,17Z)) (SMP17559); De Novo Triacylglycerol Biosynthesis TG(15:0/20:5(5Z,8Z,11Z,14Z,17Z)/22:0) (SMP17540); De Novo Triacylglycerol Biosynthesis TG(15:0/20:5(5Z,8Z,11Z,14Z,17Z)/22:1(13Z)) (SMP17548); De Novo Triacylglycerol Biosynthesis TG(15:0/20:5(5Z,8Z,11Z,14Z,17Z)/22:2(13Z,16Z)) (SMP17553); De Novo Triacylglycerol Biosynthesis TG(15:0/20:5(5Z,8Z,11Z,14Z,17Z)/22:4(7Z,10Z,13Z,16Z)) (SMP17554); De Novo Triacylglycerol Biosynthesis TG(15:0/20:5(5Z,8Z,11Z,14Z,17Z)/22:5(4Z,7Z,10Z,13Z,16Z)) (SMP17555); De Novo Triacylglycerol Biosynthesis TG(15:0/20:5(5Z,8Z,11Z,14Z,17Z)/22:5(7Z,10Z,13Z,16Z,19Z)) (SMP17560); De Novo Triacylglycerol Biosynthesis TG(15:0/20:5(5Z,8Z,11Z,14Z,17Z)/22:6(4Z,7Z,10Z,13Z,16Z,19Z)) (SMP17561); De Novo Triacylglycerol Biosynthesis TG(15:0/20:5(5Z,8Z,11Z,14Z,17Z)/24:0) (SMP17541); De Novo Triacylglycerol Biosynthesis TG(15:0/20:5(5Z,8Z,11Z,14Z,17Z)/24:1(15Z)) (SMP17549); De Novo Triacylglycerol Biosynthesis TG(15:0/22:0/14:1(9Z)) (SMP17055); De Novo Triacylglycerol Biosynthesis TG(15:0/22:0/15:0) (SMP17049); De Novo Triacylglycerol Biosynthesis TG(15:0/22:0/16:0) (SMP17050); De Novo Triacylglycerol Biosynthesis TG(15:0/22:0/16:1(9Z)) (SMP17056); De Novo Triacylglycerol Biosynthesis TG(15:0/22:0/18:0) (SMP17051); De Novo Triacylglycerol Biosynthesis TG(15:0/22:0/18:1(11Z)) (SMP17057); De Novo Triacylglycerol Biosynthesis TG(15:0/22:0/18:1(9Z)) (SMP17058); De Novo Triacylglycerol Biosynthesis TG(15:0/22:0/18:2(9Z,12Z)) (SMP17063); De Novo Triacylglycerol Biosynthesis TG(15:0/22:0/18:3(6Z,9Z,12Z)) (SMP17064); De Novo Triacylglycerol Biosynthesis TG(15:0/22:0/18:3(9Z,12Z,15Z)) (SMP17069); De Novo Triacylglycerol Biosynthesis TG(15:0/22:0/18:4(6Z,9Z,12Z,15Z)) (SMP17070); De Novo Triacylglycerol Biosynthesis TG(15:0/22:0/20:0) (SMP17052); De Novo Triacylglycerol Biosynthesis TG(15:0/22:0/20:1(11Z)) (SMP17059); De Novo Triacylglycerol Biosynthesis TG(15:0/22:0/20:2(11Z,14Z)) (SMP32711); De Novo Triacylglycerol Biosynthesis TG(15:0/22:0/20:3(5Z,8Z,11Z)) (SMP17060); De Novo Triacylglycerol Biosynthesis TG(15:0/22:0/20:3(8Z,11Z,14Z)) (SMP32712); De Novo Triacylglycerol Biosynthesis TG(15:0/22:0/20:4(5Z,8Z,11Z,14Z)) (SMP17065); De Novo Triacylglycerol Biosynthesis TG(15:0/22:0/20:4(8Z,11Z,14Z,17Z)) (SMP17071); De Novo Triacylglycerol Biosynthesis TG(15:0/22:0/20:5(5Z,8Z,11Z,14Z,17Z)) (SMP17072); De Novo Triacylglycerol Biosynthesis TG(15:0/22:0/22:0) (SMP17053); De Novo Triacylglycerol Biosynthesis TG(15:0/22:0/22:1(13Z)) (SMP17061); De Novo Triacylglycerol Biosynthesis TG(15:0/22:0/22:2(13Z,16Z)) (SMP17066); De Novo Triacylglycerol Biosynthesis TG(15:0/22:0/22:4(7Z,10Z,13Z,16Z)) (SMP17067); De Novo Triacylglycerol Biosynthesis TG(15:0/22:0/22:5(4Z,7Z,10Z,13Z,16Z)) (SMP17068); De Novo Triacylglycerol Biosynthesis TG(15:0/22:0/22:5(7Z,10Z,13Z,16Z,19Z)) (SMP17073); De Novo Triacylglycerol Biosynthesis TG(15:0/22:0/22:6(4Z,7Z,10Z,13Z,16Z,19Z)) (SMP17074); De Novo Triacylglycerol Biosynthesis TG(15:0/22:0/24:0) (SMP17054); De Novo Triacylglycerol Biosynthesis TG(15:0/22:0/24:1(15Z)) (SMP17062); De Novo Triacylglycerol Biosynthesis TG(15:0/22:1(13Z)/14:1(9Z)) (SMP17258); De Novo Triacylglycerol Biosynthesis TG(15:0/22:1(13Z)/15:0) (SMP17252); De Novo Triacylglycerol Biosynthesis TG(15:0/22:1(13Z)/16:0) (SMP17253); De Novo Triacylglycerol Biosynthesis TG(15:0/22:1(13Z)/16:1(9Z)) (SMP17259); De Novo Triacylglycerol Biosynthesis TG(15:0/22:1(13Z)/18:0) (SMP17254); De Novo Triacylglycerol Biosynthesis TG(15:0/22:1(13Z)/18:1(11Z)) (SMP17260); De Novo Triacylglycerol Biosynthesis TG(15:0/22:1(13Z)/18:1(9Z)) (SMP17261); De Novo Triacylglycerol Biosynthesis TG(15:0/22:1(13Z)/18:2(9Z,12Z)) (SMP17266); De Novo Triacylglycerol Biosynthesis TG(15:0/22:1(13Z)/18:3(6Z,9Z,12Z)) (SMP17267); De Novo Triacylglycerol Biosynthesis TG(15:0/22:1(13Z)/18:3(9Z,12Z,15Z)) (SMP17272); De Novo Triacylglycerol Biosynthesis TG(15:0/22:1(13Z)/18:4(6Z,9Z,12Z,15Z)) (SMP17273); De Novo Triacylglycerol Biosynthesis TG(15:0/22:1(13Z)/20:0) (SMP17255); De Novo Triacylglycerol Biosynthesis TG(15:0/22:1(13Z)/20:1(11Z)) (SMP17262); De Novo Triacylglycerol Biosynthesis TG(15:0/22:1(13Z)/20:2(11Z,14Z)) (SMP32713); De Novo Triacylglycerol Biosynthesis TG(15:0/22:1(13Z)/20:3(5Z,8Z,11Z)) (SMP17263); De Novo Triacylglycerol Biosynthesis TG(15:0/22:1(13Z)/20:3(8Z,11Z,14Z)) (SMP32714); De Novo Triacylglycerol Biosynthesis TG(15:0/22:1(13Z)/20:4(5Z,8Z,11Z,14Z)) (SMP17268); De Novo Triacylglycerol Biosynthesis TG(15:0/22:1(13Z)/20:4(8Z,11Z,14Z,17Z)) (SMP17274); De Novo Triacylglycerol Biosynthesis TG(15:0/22:1(13Z)/20:5(5Z,8Z,11Z,14Z,17Z)) (SMP17275); De Novo Triacylglycerol Biosynthesis TG(15:0/22:1(13Z)/22:0) (SMP17256); De Novo Triacylglycerol Biosynthesis TG(15:0/22:1(13Z)/22:1(13Z)) (SMP17264); De Novo Triacylglycerol Biosynthesis TG(15:0/22:1(13Z)/22:2(13Z,16Z)) (SMP17269); De Novo Triacylglycerol Biosynthesis TG(15:0/22:1(13Z)/22:4(7Z,10Z,13Z,16Z)) (SMP17270); De Novo Triacylglycerol Biosynthesis TG(15:0/22:1(13Z)/22:5(4Z,7Z,10Z,13Z,16Z)) (SMP17271); De Novo Triacylglycerol Biosynthesis TG(15:0/22:1(13Z)/22:5(7Z,10Z,13Z,16Z,19Z)) (SMP17276); De Novo Triacylglycerol Biosynthesis TG(15:0/22:1(13Z)/22:6(4Z,7Z,10Z,13Z,16Z,19Z)) (SMP17277); De Novo Triacylglycerol Biosynthesis TG(15:0/22:1(13Z)/24:0) (SMP17257); De Novo Triacylglycerol Biosynthesis TG(15:0/22:1(13Z)/24:1(15Z)) (SMP17265); De Novo Triacylglycerol Biosynthesis TG(15:0/22:2(13Z,16Z)/14:1(9Z)) (SMP17386); De Novo Triacylglycerol Biosynthesis TG(15:0/22:2(13Z,16Z)/15:0) (SMP17380); De Novo Triacylglycerol Biosynthesis TG(15:0/22:2(13Z,16Z)/16:0) (SMP17381); De Novo Triacylglycerol Biosynthesis TG(15:0/22:2(13Z,16Z)/16:1(9Z)) (SMP17387); De Novo Triacylglycerol Biosynthesis TG(15:0/22:2(13Z,16Z)/18:0) (SMP17382); De Novo Triacylglycerol Biosynthesis TG(15:0/22:2(13Z,16Z)/18:1(11Z)) (SMP17388); De Novo Triacylglycerol Biosynthesis TG(15:0/22:2(13Z,16Z)/18:1(9Z)) (SMP17389); De Novo Triacylglycerol Biosynthesis TG(15:0/22:2(13Z,16Z)/18:2(9Z,12Z)) (SMP17394); De Novo Triacylglycerol Biosynthesis TG(15:0/22:2(13Z,16Z)/18:3(6Z,9Z,12Z)) (SMP17395); De Novo Triacylglycerol Biosynthesis TG(15:0/22:2(13Z,16Z)/18:3(9Z,12Z,15Z)) (SMP17400); De Novo Triacylglycerol Biosynthesis TG(15:0/22:2(13Z,16Z)/18:4(6Z,9Z,12Z,15Z)) (SMP17401); De Novo Triacylglycerol Biosynthesis TG(15:0/22:2(13Z,16Z)/20:0) (SMP17383); De Novo Triacylglycerol Biosynthesis TG(15:0/22:2(13Z,16Z)/20:1(11Z)) (SMP17390); De Novo Triacylglycerol Biosynthesis TG(15:0/22:2(13Z,16Z)/20:2(11Z,14Z)) (SMP32715); De Novo Triacylglycerol Biosynthesis TG(15:0/22:2(13Z,16Z)/20:3(5Z,8Z,11Z)) (SMP17391); De Novo Triacylglycerol Biosynthesis TG(15:0/22:2(13Z,16Z)/20:3(8Z,11Z,14Z)) (SMP32716); De Novo Triacylglycerol Biosynthesis TG(15:0/22:2(13Z,16Z)/20:4(5Z,8Z,11Z,14Z)) (SMP17396); De Novo Triacylglycerol Biosynthesis TG(15:0/22:2(13Z,16Z)/20:4(8Z,11Z,14Z,17Z)) (SMP17402); De Novo Triacylglycerol Biosynthesis TG(15:0/22:2(13Z,16Z)/20:5(5Z,8Z,11Z,14Z,17Z)) (SMP17403); De Novo Triacylglycerol Biosynthesis TG(15:0/22:2(13Z,16Z)/22:0) (SMP17384); De Novo Triacylglycerol Biosynthesis TG(15:0/22:2(13Z,16Z)/22:1(13Z)) (SMP17392); De Novo Triacylglycerol Biosynthesis TG(15:0/22:2(13Z,16Z)/22:2(13Z,16Z)) (SMP17397); De Novo Triacylglycerol Biosynthesis TG(15:0/22:2(13Z,16Z)/22:4(7Z,10Z,13Z,16Z)) (SMP17398); De Novo Triacylglycerol Biosynthesis TG(15:0/22:2(13Z,16Z)/22:5(4Z,7Z,10Z,13Z,16Z)) (SMP17399); De Novo Triacylglycerol Biosynthesis TG(15:0/22:2(13Z,16Z)/22:5(7Z,10Z,13Z,16Z,19Z)) (SMP17404); De Novo Triacylglycerol Biosynthesis TG(15:0/22:2(13Z,16Z)/22:6(4Z,7Z,10Z,13Z,16Z,19Z)) (SMP17405); De Novo Triacylglycerol Biosynthesis TG(15:0/22:2(13Z,16Z)/24:0) (SMP17385); De Novo Triacylglycerol Biosynthesis TG(15:0/22:2(13Z,16Z)/24:1(15Z)) (SMP17393); De Novo Triacylglycerol Biosynthesis TG(15:0/22:4(7Z,10Z,13Z,16Z)/14:1(9Z)) (SMP17412); De Novo Triacylglycerol Biosynthesis TG(15:0/22:4(7Z,10Z,13Z,16Z)/15:0) (SMP17406); De Novo Triacylglycerol Biosynthesis TG(15:0/22:4(7Z,10Z,13Z,16Z)/16:0) (SMP17407); De Novo Triacylglycerol Biosynthesis TG(15:0/22:4(7Z,10Z,13Z,16Z)/16:1(9Z)) (SMP17413); De Novo Triacylglycerol Biosynthesis TG(15:0/22:4(7Z,10Z,13Z,16Z)/18:0) (SMP17408); De Novo Triacylglycerol Biosynthesis TG(15:0/22:4(7Z,10Z,13Z,16Z)/18:1(11Z)) (SMP17414); De Novo Triacylglycerol Biosynthesis TG(15:0/22:4(7Z,10Z,13Z,16Z)/18:1(9Z)) (SMP17415); De Novo Triacylglycerol Biosynthesis TG(15:0/22:4(7Z,10Z,13Z,16Z)/18:2(9Z,12Z)) (SMP17420); De Novo Triacylglycerol Biosynthesis TG(15:0/22:4(7Z,10Z,13Z,16Z)/18:3(6Z,9Z,12Z)) (SMP17421); De Novo Triacylglycerol Biosynthesis TG(15:0/22:4(7Z,10Z,13Z,16Z)/18:3(9Z,12Z,15Z)) (SMP17426); De Novo Triacylglycerol Biosynthesis TG(15:0/22:4(7Z,10Z,13Z,16Z)/18:4(6Z,9Z,12Z,15Z)) (SMP17427); De Novo Triacylglycerol Biosynthesis TG(15:0/22:4(7Z,10Z,13Z,16Z)/20:0) (SMP17409); De Novo Triacylglycerol Biosynthesis TG(15:0/22:4(7Z,10Z,13Z,16Z)/20:1(11Z)) (SMP17416); De Novo Triacylglycerol Biosynthesis TG(15:0/22:4(7Z,10Z,13Z,16Z)/20:2(11Z,14Z)) (SMP32717); De Novo Triacylglycerol Biosynthesis TG(15:0/22:4(7Z,10Z,13Z,16Z)/20:3(5Z,8Z,11Z)) (SMP17417); De Novo Triacylglycerol Biosynthesis TG(15:0/22:4(7Z,10Z,13Z,16Z)/20:3(8Z,11Z,14Z)) (SMP32718); De Novo Triacylglycerol Biosynthesis TG(15:0/22:4(7Z,10Z,13Z,16Z)/20:4(5Z,8Z,11Z,14Z)) (SMP17422); De Novo Triacylglycerol Biosynthesis TG(15:0/22:4(7Z,10Z,13Z,16Z)/20:4(8Z,11Z,14Z,17Z)) (SMP17428); De Novo Triacylglycerol Biosynthesis TG(15:0/22:4(7Z,10Z,13Z,16Z)/20:5(5Z,8Z,11Z,14Z,17Z)) (SMP17429); De Novo Triacylglycerol Biosynthesis TG(15:0/22:4(7Z,10Z,13Z,16Z)/22:0) (SMP17410); De Novo Triacylglycerol Biosynthesis TG(15:0/22:4(7Z,10Z,13Z,16Z)/22:1(13Z)) (SMP17418); De Novo Triacylglycerol Biosynthesis TG(15:0/22:4(7Z,10Z,13Z,16Z)/22:2(13Z,16Z)) (SMP17423); De Novo Triacylglycerol Biosynthesis TG(15:0/22:4(7Z,10Z,13Z,16Z)/22:4(7Z,10Z,13Z,16Z)) (SMP17424); De Novo Triacylglycerol Biosynthesis TG(15:0/22:4(7Z,10Z,13Z,16Z)/22:5(4Z,7Z,10Z,13Z,16Z)) (SMP17425); De Novo Triacylglycerol Biosynthesis TG(15:0/22:4(7Z,10Z,13Z,16Z)/22:5(7Z,10Z,13Z,16Z,19Z)) (SMP17430); De Novo Triacylglycerol Biosynthesis TG(15:0/22:4(7Z,10Z,13Z,16Z)/22:6(4Z,7Z,10Z,13Z,16Z,19Z)) (SMP17431); De Novo Triacylglycerol Biosynthesis TG(15:0/22:4(7Z,10Z,13Z,16Z)/24:0) (SMP17411); De Novo Triacylglycerol Biosynthesis TG(15:0/22:4(7Z,10Z,13Z,16Z)/24:1(15Z)) (SMP17419); De Novo Triacylglycerol Biosynthesis TG(15:0/22:5(4Z,7Z,10Z,13Z,16Z)/14:1(9Z)) (SMP17438); De Novo Triacylglycerol Biosynthesis TG(15:0/22:5(4Z,7Z,10Z,13Z,16Z)/15:0) (SMP17432); De Novo Triacylglycerol Biosynthesis TG(15:0/22:5(4Z,7Z,10Z,13Z,16Z)/16:0) (SMP17433); De Novo Triacylglycerol Biosynthesis TG(15:0/22:5(4Z,7Z,10Z,13Z,16Z)/16:1(9Z)) (SMP17439); De Novo Triacylglycerol Biosynthesis TG(15:0/22:5(4Z,7Z,10Z,13Z,16Z)/18:0) (SMP17434); De Novo Triacylglycerol Biosynthesis TG(15:0/22:5(4Z,7Z,10Z,13Z,16Z)/18:1(11Z)) (SMP17440); De Novo Triacylglycerol Biosynthesis TG(15:0/22:5(4Z,7Z,10Z,13Z,16Z)/18:1(9Z)) (SMP17441); De Novo Triacylglycerol Biosynthesis TG(15:0/22:5(4Z,7Z,10Z,13Z,16Z)/18:2(9Z,12Z)) (SMP17446); De Novo Triacylglycerol Biosynthesis TG(15:0/22:5(4Z,7Z,10Z,13Z,16Z)/18:3(6Z,9Z,12Z)) (SMP17447); De Novo Triacylglycerol Biosynthesis TG(15:0/22:5(4Z,7Z,10Z,13Z,16Z)/18:3(9Z,12Z,15Z)) (SMP17452); De Novo Triacylglycerol Biosynthesis TG(15:0/22:5(4Z,7Z,10Z,13Z,16Z)/18:4(6Z,9Z,12Z,15Z)) (SMP17453); De Novo Triacylglycerol Biosynthesis TG(15:0/22:5(4Z,7Z,10Z,13Z,16Z)/20:0) (SMP17435); De Novo Triacylglycerol Biosynthesis TG(15:0/22:5(4Z,7Z,10Z,13Z,16Z)/20:1(11Z)) (SMP17442); De Novo Triacylglycerol Biosynthesis TG(15:0/22:5(4Z,7Z,10Z,13Z,16Z)/20:2(11Z,14Z)) (SMP32719); De Novo Triacylglycerol Biosynthesis TG(15:0/22:5(4Z,7Z,10Z,13Z,16Z)/20:3(5Z,8Z,11Z)) (SMP17443); De Novo Triacylglycerol Biosynthesis TG(15:0/22:5(4Z,7Z,10Z,13Z,16Z)/20:3(8Z,11Z,14Z)) (SMP32720); De Novo Triacylglycerol Biosynthesis TG(15:0/22:5(4Z,7Z,10Z,13Z,16Z)/20:4(5Z,8Z,11Z,14Z)) (SMP17448); De Novo Triacylglycerol Biosynthesis TG(15:0/22:5(4Z,7Z,10Z,13Z,16Z)/20:4(8Z,11Z,14Z,17Z)) (SMP17454); De Novo Triacylglycerol Biosynthesis TG(15:0/22:5(4Z,7Z,10Z,13Z,16Z)/20:5(5Z,8Z,11Z,14Z,17Z)) (SMP17455); De Novo Triacylglycerol Biosynthesis TG(15:0/22:5(4Z,7Z,10Z,13Z,16Z)/22:0) (SMP17436); De Novo Triacylglycerol Biosynthesis TG(15:0/22:5(4Z,7Z,10Z,13Z,16Z)/22:1(13Z)) (SMP17444); De Novo Triacylglycerol Biosynthesis TG(15:0/22:5(4Z,7Z,10Z,13Z,16Z)/22:2(13Z,16Z)) (SMP17449); De Novo Triacylglycerol Biosynthesis TG(15:0/22:5(4Z,7Z,10Z,13Z,16Z)/22:4(7Z,10Z,13Z,16Z)) (SMP17450); De Novo Triacylglycerol Biosynthesis TG(15:0/22:5(4Z,7Z,10Z,13Z,16Z)/22:5(4Z,7Z,10Z,13Z,16Z)) (SMP17451); De Novo Triacylglycerol Biosynthesis TG(15:0/22:5(4Z,7Z,10Z,13Z,16Z)/22:5(7Z,10Z,13Z,16Z,19Z)) (SMP17456); De Novo Triacylglycerol Biosynthesis TG(15:0/22:5(4Z,7Z,10Z,13Z,16Z)/22:6(4Z,7Z,10Z,13Z,16Z,19Z)) (SMP17457); De Novo Triacylglycerol Biosynthesis TG(15:0/22:5(4Z,7Z,10Z,13Z,16Z)/24:0) (SMP17437); De Novo Triacylglycerol Biosynthesis TG(15:0/22:5(4Z,7Z,10Z,13Z,16Z)/24:1(15Z)) (SMP17445); De Novo Triacylglycerol Biosynthesis TG(15:0/22:5(7Z,10Z,13Z,16Z,19Z)/14:1(9Z)) (SMP17568); De Novo Triacylglycerol Biosynthesis TG(15:0/22:5(7Z,10Z,13Z,16Z,19Z)/15:0) (SMP17562); De Novo Triacylglycerol Biosynthesis TG(15:0/22:5(7Z,10Z,13Z,16Z,19Z)/16:0) (SMP17563); De Novo Triacylglycerol Biosynthesis TG(15:0/22:5(7Z,10Z,13Z,16Z,19Z)/16:1(9Z)) (SMP17569); De Novo Triacylglycerol Biosynthesis TG(15:0/22:5(7Z,10Z,13Z,16Z,19Z)/18:0) (SMP17564); De Novo Triacylglycerol Biosynthesis TG(15:0/22:5(7Z,10Z,13Z,16Z,19Z)/18:1(11Z)) (SMP17570); De Novo Triacylglycerol Biosynthesis TG(15:0/22:5(7Z,10Z,13Z,16Z,19Z)/18:1(9Z)) (SMP17571); De Novo Triacylglycerol Biosynthesis TG(15:0/22:5(7Z,10Z,13Z,16Z,19Z)/18:2(9Z,12Z)) (SMP17576); De Novo Triacylglycerol Biosynthesis TG(15:0/22:5(7Z,10Z,13Z,16Z,19Z)/18:3(6Z,9Z,12Z)) (SMP17577); De Novo Triacylglycerol Biosynthesis TG(15:0/22:5(7Z,10Z,13Z,16Z,19Z)/18:3(9Z,12Z,15Z)) (SMP17582); De Novo Triacylglycerol Biosynthesis TG(15:0/22:5(7Z,10Z,13Z,16Z,19Z)/18:4(6Z,9Z,12Z,15Z)) (SMP17583); De Novo Triacylglycerol Biosynthesis TG(15:0/22:5(7Z,10Z,13Z,16Z,19Z)/20:0) (SMP17565); De Novo Triacylglycerol Biosynthesis TG(15:0/22:5(7Z,10Z,13Z,16Z,19Z)/20:1(11Z)) (SMP17572); De Novo Triacylglycerol Biosynthesis TG(15:0/22:5(7Z,10Z,13Z,16Z,19Z)/20:2(11Z,14Z)) (SMP32721); De Novo Triacylglycerol Biosynthesis TG(15:0/22:5(7Z,10Z,13Z,16Z,19Z)/20:3(5Z,8Z,11Z)) (SMP17573)

Protein: Glycerol-3-phosphate acyltransferase 1, mitochondrial (gene GPAM, UniProt Q9HCL2, HMDBP00838, locus 10q25.2); also called GPAT-1 (part 89 of 163)